One subsystem of Path2Models BMID000000141908, a genome-scale metabolic model of Dickeya dadantii (strain 3937): 21 reactions and 34 genes.
The model assigns no subsystems; reactions are grouped by the KEGG pathway of their KEGG reaction, so a group may be only a fragment of its pathway. Arrows are two-way because the pipeline did not curate directions.

1. L-aspartate:oxygen oxidoreductase, EC 1.4.3.16
   H(+) + hydrogen peroxide + Iminoaspartate ⇌ dioxygen + L-aspartate(1-)  (intracellular)
   Genes: Dda3937_03843 or MetaCyc_GHFQ_3452_MONOMER

2. L-aspartate:NADP+ oxidoreductase (deaminating), EC 1.4.1.21
   H(+) + H(+) + Iminoaspartate + NADPH ⇌ L-aspartate(1-) + NADP(+)  (intracellular)
   Genes: Dda3937_03843

3. L-aspartate:NAD+ oxidoreductase (deaminating), EC 1.4.1.21
   H(+) + H(+) + NADH(2-) + Iminoaspartate ⇌ L-aspartate(1-) + NAD(+)  (intracellular)
   Genes: Dda3937_03843

4. deamido-NAD+:ammonia ligase (AMP-forming), EC 6.3.1.5, 6.3.5.1
   H(+) + diphosphate(3-) + AMP + NAD(+) ⇌ NH4(+) + ATP + deamido-NAD(2-)  (intracellular)
   Genes: Dda3937_03367 or MetaCyc_GHFQ_2477_MONOMER

5. Deamino-NAD+ nucleotidohydrolase, EC 3.6.1.22, 3.6.1.9
   H2O + deamido-NAD(2-) ⇌ 2 H(+) + AMP + nicotinate beta-D-ribonucleotide  (intracellular)
   Genes: Dda3937_00237

6. Nicotinate-nucleotide:pyrophosphate phosphoribosyltransferase (carboxylating), EC 2.4.2.19
   2 H(+) + 5-phosphoribosyl diphosphate + quinolinate(2-) ⇌ diphosphate(3-) + CO(2) + nicotinate beta-D-ribonucleotide  (intracellular)
   Genes: Dda3937_02244 or MetaCyc_GHFQ_3920_MONOMER

7. Nicotinate D-ribonucleotide phosphohydrolase, EC 3.1.3.5
   nicotinate beta-D-ribonucleotide + H2O ⇌ beta-D-ribosylnicotinate + phosphate  (intracellular)
   Genes: Dda3937_04026 or Dda3937_04493

8. Nicotinate D-ribonucleoside:orthophosphate ribosyltransferase, EC 2.4.2.1
   H(+) + nicotinate + alpha-D-ribose 1-phosphate(2-) ⇌ beta-D-ribosylnicotinate + phosphate  (intracellular)
   Genes: Dda3937_02325

9. ATP:nicotinamide-nucleotide adenylyltransferase, EC 2.7.7.1, 2.7.7.18
   H(+) + nicotinate beta-D-ribonucleotide + ATP ⇌ diphosphate(3-) + deamido-NAD(2-)  (intracellular)
   Genes: Dda3937_02480 or MetaCyc_GHFQ_1331_MONOMER

10. Deamido-NAD+:L-glutamine amido-ligase (AMP-forming), EC 6.3.1.5, 6.3.5.1
   H2O + ATP + deamido-NAD(2-) + L-glutamine zwitterion ⇌ H(+) + diphosphate(3-) + AMP + NAD(+) + L-glutamate  (intracellular)
   Genes: Dda3937_03367 or MetaCyc_GHFQ_2477_MONOMER

11. NAD+ phosphohydrolase, EC 3.6.1.22, 3.6.1.9, 6.5.1.2
   H2O + NAD(+) ⇌ 2 H(+) + AMP + beta-nicotinamide D-ribonucleotide  (intracellular)
   Genes: Dda3937_00237 or MetaCyc_GHFQ_248_MONOMER

12. ATP:nicotinamide-nucleotide adenylyltransferase, EC 2.7.7.1, 2.7.7.18
   H(+) + ATP + beta-nicotinamide D-ribonucleotide ⇌ diphosphate(3-) + NAD(+)  (intracellular)
   Genes: Dda3937_02480 or MetaCyc_GHFQ_511_MONOMER

13. ATP:NAD+ 2'-phosphotransferase, EC 2.7.1.23
   H(+) + NADP(+) + ADP ⇌ ATP + NAD(+)  (intracellular)
   Genes: Dda3937_02546 or Dda3937_00078 or Dda3937_03893 or Dda3937_04585 or MetaCyc_GHFQ_929_MONOMER

14. NADPH:NAD+ oxidoreductase, EC 1.6.1.1, 1.6.1.2
   NADPH + NAD(+) ⇌ NADH(2-) + NADP(+)  (intracellular)
   Genes: Dda3937_03893 or Dda3937_00078 or Dda3937_04585 or Dda3937_02546 or MetaCyc_GHFQ_2379_MONOMER or MetaCyc_GHFQ_2380_MONOMER or MetaCyc_GHFQ_202_MONOMER

15. NADP+ 2'-phosphohydrolase, EC 3.1.3.-
   H2O + NADP(+) ⇌ NAD(+) + phosphate  (intracellular)
   Genes: MetaCyc_GHFQ_3203_MONOMER

16. Nicotinate D-ribonucleotide:diphosphate phosphoribosyltransferase, EC 2.4.2.11
   H(+) + nicotinate + 5-phosphoribosyl diphosphate ⇌ diphosphate(3-) + nicotinate beta-D-ribonucleotide  (intracellular)
   Genes: Dda3937_03507 or MetaCyc_GHFQ_2799_MONOMER

17. Nicotinamide ribonucleotide phosphohydrolase, EC 3.1.3.5
   H2O + beta-nicotinamide D-ribonucleotide ⇌ beta-nicotinamide D-riboside + phosphate  (intracellular)
   Genes: Dda3937_04026 or Dda3937_04493 or MetaCyc_GHFQ_1249_MONOMER or MetaCyc_GHFQ_1407_MONOMER or MetaCyc_GHFQ_3140_MONOMER

18. N-Ribosylnicotinamide:orthophosphate ribosyltransferase, EC 2.4.2.1
   H(+) + nicotinamide + alpha-D-ribose 1-phosphate(2-) ⇌ beta-nicotinamide D-riboside + phosphate  (intracellular)
   Genes: Dda3937_02325

19. ATP:N-ribosylnicotinamide 5'-phosphotransferase, EC 2.7.1.22
   H(+) + beta-nicotinamide D-ribonucleotide + ADP ⇌ beta-nicotinamide D-riboside + ATP  (intracellular)
   Genes: MetaCyc_GHFQ_511_MONOMER

20. Nicotinamide amidohydrolase, EC 3.5.1.19
   H2O + nicotinamide ⇌ NH4(+) + nicotinate  (intracellular)
   Genes: Dda3937_04576 or MetaCyc_GHFQ_1320_MONOMER or MetaCyc_GHFQ_3649_MONOMER or MetaCyc_GHFQ_2240_MONOMER

21. glycerone phosphate:iminosuccinate alkyltransferase (cyclizing), EC 2.5.1.72
   Iminoaspartate + glycerone phosphate ⇌ 2 H2O + quinolinate(2-) + phosphate  (intracellular)
   Genes: Dda3937_03984 or MetaCyc_GHFQ_1406_MONOMER

Genes: Dda3937_00237, Dda3937_03843, MetaCyc_GHFQ_3452_MONOMER, Dda3937_03984, MetaCyc_GHFQ_1406_MONOMER, Dda3937_02244, MetaCyc_GHFQ_3920_MONOMER, Dda3937_04026, Dda3937_04493, Dda3937_02325, Dda3937_02480, MetaCyc_GHFQ_1331_MONOMER, Dda3937_03367, MetaCyc_GHFQ_2477_MONOMER, Dda3937_03507, MetaCyc_GHFQ_2799_MONOMER, Dda3937_04576, MetaCyc_GHFQ_1320_MONOMER, MetaCyc_GHFQ_3649_MONOMER, MetaCyc_GHFQ_2240_MONOMER, MetaCyc_GHFQ_248_MONOMER, MetaCyc_GHFQ_511_MONOMER, MetaCyc_GHFQ_1249_MONOMER, MetaCyc_GHFQ_1407_MONOMER, MetaCyc_GHFQ_3140_MONOMER, Dda3937_02546, Dda3937_00078, Dda3937_03893, Dda3937_04585, MetaCyc_GHFQ_929_MONOMER, MetaCyc_GHFQ_2379_MONOMER, MetaCyc_GHFQ_2380_MONOMER, MetaCyc_GHFQ_202_MONOMER, MetaCyc_GHFQ_3203_MONOMER

Subsystem: Nicotinate and nicotinamide metabolism